Lipopolysaccharide Biosynthesis / Recycling in an organism or community that the file does not name
Subsystem of bin_15_metaspades (gzampieri/coco_paper), a genome-scale metabolic model of an organism or community that the file does not name. It holds 76 reactions and 29 genes.
The model file names no subsystems; reactions are grouped by the subsystem or pathway that their identifiers have in BiGG, VMH, KEGG or MetaCyc, so a group may be only a fragment of its pathway.

reaction | equation | compartment | EC | gene rule | PMID
Enterobacterial common antigen transferase (flippase, cytoplasm to periplasm) | Undecaprenyl-diphospho N-acetylglucosamine-N-acetylmannosaminuronate-N-acetamido-4,6-dideoxy-D-galactose [cytosol] -> Undecaprenyl-diphospho N-acetylglucosamine-N-acetylmannosaminuronate-N-acetamido-4,6-dideoxy-D-galactose [periplasm] | several | - | - | -
Enterobacterial common antigen polymerase (periplasm) | 2 Undecaprenyl-diphospho N-acetylglucosamine-N-acetylmannosaminuronate-N-acetamido-4,6-dideoxy-D-galactose -> (enterobacterial common antigen)x2 undecaprenyl-diphosphate + H+ + Undecaprenyl diphosphate | periplasm | - | - | -
Enterobacterial common antigen polymerase (periplasm) | (enterobacterial common antigen)x2 undecaprenyl-diphosphate + Undecaprenyl-diphospho N-acetylglucosamine-N-acetylmannosaminuronate-N-acetamido-4,6-dideoxy-D-galactose -> (enterobacterial common antigen)x3 undecaprenyl-diphosphate + H+ + Undecaprenyl diphosphate | periplasm | - | - | -
Enterobacterial common antigen polymerase (periplasm) | (enterobacterial common antigen)x3 undecaprenyl-diphosphate + Undecaprenyl-diphospho N-acetylglucosamine-N-acetylmannosaminuronate-N-acetamido-4,6-dideoxy-D-galactose -> (enterobacterial common antigen)x4 undecaprenyl-diphosphate + H+ + Undecaprenyl diphosphate | periplasm | - | - | -
Enterobacterial common antigen (x4) O-antigen ligase (periplasm) | Core oligosaccharide lipid A + (enterobacterial common antigen)x4 undecaprenyl-diphosphate -> (enterobacterial common antigen)x4 core oligosaccharide lipid A + H+ + Undecaprenyl diphosphate | periplasm | - | - | -
Enterobacterial common antigen (x4) core oligosaccharide lipid A transport via ABC system (periplasm to extracellular) | ATP [cytosol] + H2O [cytosol] + (enterobacterial common antigen)x4 core oligosaccharide lipid A [periplasm] -> ADP [cytosol] + H+ [cytosol] + Phosphate [cytosol] + (enterobacterial common antigen)x4 core oligosaccharide lipid A [extracellular space] | several | - | bin_15_metaspades__1_53 | -
Enterobacterial common antigen (x4) core oligosaccharide lipid A transport (periplasm to extracellular) | (enterobacterial common antigen)x4 core oligosaccharide lipid A [periplasm] -> (enterobacterial common antigen)x4 core oligosaccharide lipid A [extracellular space] | several | - | - | -
KDO(2)-lipid IV A transport via ABC system (periplasm to extracellular) | ATP [cytosol] + H2O [cytosol] + KDO(2)-lipid IV(A) [periplasm] -> ADP [cytosol] + H+ [cytosol] + Phosphate [cytosol] + KDO(2)-lipid IV(A) [extracellular space] | several | - | bin_15_metaspades__1_53 or (bin_15_metaspades__1_53 and bin_15_metaspades__2_125 and bin_15_metaspades__3_85) | -
3-deoxy -D-manno-octulosonic -acid 8-phosphate synthase | D-Arabinose 5-phosphate + H2O + Phosphoenolpyruvate -> 3-Deoxy-D-manno-octulosonate 8-phosphate + Phosphate | cytosol | 2.5.1.55 | bin_15_metaspades__2_81 | -
3-deoxy-manno-octulosonate-8-phosphatase | H2O + 3-Deoxy-D-manno-octulosonate 8-phosphate -> 3-Deoxy-D-manno-2-octulosonate + Phosphate | cytosol | 3.1.3.45 | bin_15_metaspades__4_108 | -
3-deoxy-manno-octulosonate cytidylyltransferase | CTP + 3-Deoxy-D-manno-2-octulosonate -> CMP-3-deoxy-D-manno-octulosonate + Diphosphate | cytosol | 2.7.7.38 | bin_15_metaspades__2_79 | -
3-deoxy-D-manno-octulosonic acid transferase | CMP-3-deoxy-D-manno-octulosonate + 2,3,2'3'-Tetrakis(beta-hydroxymyristoyl)-D-glucosaminyl-1,6-beta-D-glucosamine 1,4'-bisphosphate -> CMP + H+ + KDO-lipid IV(A) | cytosol | 2.4.99.12 | bin_15_metaspades__10_6 | -
3-deoxy-D-manno-octulosonic acid transferase | CMP-3-deoxy-D-manno-octulosonate + KDO-lipid IV(A) -> CMP + H+ + KDO(2)-lipid IV(A) | cytosol | 2.4.99.13 | bin_15_metaspades__10_6 | -
Endotoxin Synthesis (lauroyl transferase) | Dodecanoyl-ACP (n-C12:0ACP) + KDO(2)-lipid IV(A) -> Acyl carrier protein + KDO(2)-lipid IV(A) with laurate | cytosol | 2.3.1.241 | - | -
UDP-N-acetylglucosamine acyltransferase | (R)-3-Hydroxytetradecanoyl-[acyl-carrier protein] + UDP-N-acetyl-D-glucosamine <-> Acyl carrier protein + UDP-3-O-(3-hydroxytetradecanoyl)-N-acetylglucosamine | cytosol | 2.3.1.129 | bin_15_metaspades__6_46 | -
UDP-2-N-acetylglucose-2,3-diamine acyltransferase | (R)-3-Hydroxytetradecanoyl-[acyl-carrier protein] + UDP-2-N-acetylglucose-2,3-diamine <-> Acyl carrier protein + H+ + UDP-3-N-(3-hydroxytetradecanoyl)-2-N-acetylglucosediamine | cytosol | - | - | -
UDP-3-N-2-N-acetylglucosediamine deacetylase | H2O + UDP-3-N-(3-hydroxytetradecanoyl)-2-N-acetylglucosediamine -> Acetate + UDP-3-N-(3-hydroxytetradecanoyl)-glucose-2,3-diamine | cytosol | - | - | -
UDP-3-N-(3-hydroxymyristoyl)glucosediamine 2-N-acyltransferase | (R)-3-Hydroxytetradecanoyl-[acyl-carrier protein] + UDP-3-N-(3-hydroxytetradecanoyl)-glucose-2,3-diamine -> Acyl carrier protein + H+ + UDP-2,3-bis(3-hydroxytetradecanoyl)glucosediamine | cytosol | - | bin_15_metaspades__12_24 | -
Lipid A disaccaride synthase (glucosediaminyl) | 2,3-Bis(3-hydroxytetradecanoyl)-beta-D-glucosediamine 1-phosphate + UDP-2,3-bis(3-hydroxytetradecanoyl)glucosediamine -> H+ + UDP + Lipid A Disaccharide (glucosediaminyl) | cytosol | - | bin_15_metaspades__7_8 | -
Tetraacyldisaccharide 4'kinase (glucosediaminyl) | ATP + Lipid A Disaccharide (glucosediaminyl) -> ADP + H+ + 2,3,2'3'-Tetrakis(beta-hydroxymyristoyl)-D-glucosaminyl-1,6-beta-D-glucosediaminyl 1,4'-bisphosphate | cytosol | - | - | -
3-deoxy-D-manno-octulosonic acid transferase (glucosediaminyl) | CMP-3-deoxy-D-manno-octulosonate + 2,3,2'3'-Tetrakis(beta-hydroxymyristoyl)-D-glucosaminyl-1,6-beta-D-glucosediaminyl 1,4'-bisphosphate -> CMP + H+ + KDO-lipid IV(A) (glucosediaminyl) | cytosol | - | bin_15_metaspades__10_6 | -
3-deoxy-D-manno-octulosonic acid transferase (glucosediaminyl) | CMP-3-deoxy-D-manno-octulosonate + KDO-lipid IV(A) (glucosediaminyl) -> CMP + H+ + KDO(2)-lipid IV(A) (glucosediaminyl) | cytosol | - | bin_15_metaspades__10_6 | -
Endotoxin Synthesis (lauroyl transferase) (glucosediaminyl) | Dodecanoyl-ACP (n-C12:0ACP) + KDO(2)-lipid IV(A) (glucosediaminyl) -> Acyl carrier protein + KDO(2)-lipid IV(A) with laurate (glucosediaminyl) | cytosol | - | - | -
Endotoxin Synthesis (myristoyl transferase) (glucosediaminyl) | Myristoyl-ACP (n-C14:0ACP) + KDO(2)-lipid IV(A) with laurate (glucosediaminyl) -> Acyl carrier protein + KDO(2)-lipid (A) (glucosediaminyl) | cytosol | - | - | -
Heptosyltransferase I (LPS core synthesis) (glucosediaminyl) | ADP-L-glycero-D-manno-heptose + KDO(2)-lipid (A) (glucosediaminyl) -> ADP + H+ + Heptosyl-kdo2-lipidA (glucosediaminyl) | cytosol | - | bin_15_metaspades__2_128 | -
Heptosyltransferase II (LPS core synthesis) (glucosediaminyl) | ADP-L-glycero-D-manno-heptose + Heptosyl-kdo2-lipidA (glucosediaminyl) -> ADP + H+ + Heptosyl-heptosyl-kdo2-lipidA (glucosediaminyl) | cytosol | - | - | -
Glucosyltransferase (LPS core synthesis) (glucosediamine) (glucosyl-(1->4Hep1)-heptosyl-(1->3)-heptosyl-(1->5)-kdo2-lipidA) | UDPglucose + Heptosyl-heptosyl-kdo2-lipidA (glucosediaminyl) -> H+ + UDP + Glucosyl-heptosyl-heptosyl-kdo2-lipidA (glucosediamine) | cytosol | - | bin_15_metaspades__2_9 | -
Heptosyltransferase (LPS core synthesis) (glucosediamine) (heptosyl-(1->3Hep2)-glucosyl-(1->4Hep1)-heptosyl-(1->3)-heptosyl-(1->5)-kdo2-lipidA) | ADP-L-glycero-D-manno-heptose + Glucosyl-heptosyl-heptosyl-kdo2-lipidA (glucosediamine) -> ADP + H+ + Heptosyl-glucosyl-heptosyl-heptosyl-kdo2-lipidA (glucosediamine) | cytosol | - | - | -
Geobacter metallireucens modelified lipid A transport via ABC system (periplasm) | ATP [cytosol] + H2O [cytosol] + Heptosyl-glucosyl-heptosyl-heptosyl-kdo2-lipidA (glucosediamine) [cytosol] -> ADP [cytosol] + H+ [cytosol] + Phosphate [cytosol] + Heptosyl-glucosyl-heptosyl-heptosyl-kdo2-lipidA (glucosediamine) [periplasm] | several | - | bin_15_metaspades__3_54 | -
4-amino-4-deoxy-L-arabinotransferase (LPS lipid A modification, periplasmic face of membrane)) | Undecaprenyl phosphate-4-amino-4-deoxy-L-arabinose + Heptosyl-glucosyl-heptosyl-heptosyl-kdo2-lipidA (glucosediamine) -> Undecaprenyl phosphate + 4-Amino-4-deoxy-L-arabinose modified core oligosaccharide lipid A (G. metallireducens, variant 2) | periplasm | - | - | -
G. metallireducens core lipid A transport via ABC system (periplasm to extracellular) | ATP [cytosol] + H2O [cytosol] + 4-Amino-4-deoxy-L-arabinose modified core oligosaccharide lipid A (G. metallireducens, variant 2) [periplasm] -> ADP [cytosol] + H+ [cytosol] + Phosphate [cytosol] + 4-Amino-4-deoxy-L-arabinose modified core oligosaccharide lipid A (G. metallireducens, variant 2) [extracellular space] | several | - | bin_15_metaspades__1_53 and bin_15_metaspades__2_125 and bin_15_metaspades__3_85 | -
Undecaprenyl phosphate transport (cytoplasm to periplasm) | Undecaprenyl phosphate [periplasm] -> Undecaprenyl phosphate [cytosol] | several | - | - | -
UDP-N-2,N-3-di-(3-hydroxyacyl)glucosediamine pyrophosphatase | H2O + UDP-2,3-bis(3-hydroxytetradecanoyl)glucosediamine -> 2 H+ + UMP + 2,3-Bis(3-hydroxytetradecanoyl)-beta-D-glucosediamine 1-phosphate | cytosol | - | bin_15_metaspades__3_156 | -
UDP-3-O-acetylglucosamine deacetylase | H2O + UDP-3-O-(3-hydroxytetradecanoyl)-N-acetylglucosamine -> Acetate + UDP-3-O-(3-hydroxytetradecanoyl)-D-glucosamine | cytosol | 3.5.1.108 | bin_15_metaspades__12_23 | -
UDP-3-O-(3-hydroxymyristoyl)glucosamine acyltransferase | (R)-3-Hydroxytetradecanoyl-[acyl-carrier protein] + UDP-3-O-(3-hydroxytetradecanoyl)-D-glucosamine -> Acyl carrier protein + H+ + UDP-2,3-bis(3-hydroxytetradecanoyl)glucosamine | cytosol | 2.3.1.191 | bin_15_metaspades__12_24 or bin_15_metaspades__6_39 | -
Lipid A disaccaride synthase | 2,3-Bis(3-hydroxytetradecanoyl)-beta-D-glucosaminyl 1-phosphate + UDP-2,3-bis(3-hydroxytetradecanoyl)glucosamine -> H+ + Lipid A Disaccharide + UDP | cytosol | 2.4.1.182 | bin_15_metaspades__7_8 | -
Tetraacyldisaccharide 4'kinase | ATP + Lipid A Disaccharide -> ADP + H+ + 2,3,2'3'-Tetrakis(beta-hydroxymyristoyl)-D-glucosaminyl-1,6-beta-D-glucosamine 1,4'-bisphosphate | cytosol | 2.7.1.130 | bin_15_metaspades__3_59 | -
UDP-sugar hydrolase | H2O + UDP-2,3-bis(3-hydroxytetradecanoyl)glucosamine -> 2 H+ + 2,3-Bis(3-hydroxytetradecanoyl)-beta-D-glucosaminyl 1-phosphate + UMP | cytosol | 3.6.1.54 | bin_15_metaspades__3_156 | -
Endotoxin Synthesis (myristoyl transferase) | KDO(2)-lipid IV(A) with laurate + Myristoyl-ACP (n-C14:0ACP) -> Acyl carrier protein + KDO(2)-lipid (A) | cytosol | 2.3.1.243 | - | -
Heptosyltransferase I (LPS core synthesis) | ADP-L-glycero-D-manno-heptose + KDO(2)-lipid (A) -> ADP + H+ + Heptosyl-kdo2-lipidA | cytosol | 2.4 | bin_15_metaspades__2_128 | -
Heptosyltransferase II (LPS core synthesis) | ADP-L-glycero-D-manno-heptose + Heptosyl-kdo2-lipidA -> ADP + H+ + Heptosyl-heptosyl-kdo2-lipidA | cytosol | 2 | - | -
Glucosyltransferase (LPS core synthesis) (glucosyl-(1->4Hep1)-heptosyl-(1->3)-heptosyl-(1->5)-kdo2-lipidA) | Heptosyl-heptosyl-kdo2-lipidA + UDPglucose -> H+ + UDP + Glucosyl-heptosyl-heptosyl-kdo2-lipidA | cytosol | - | bin_15_metaspades__2_9 | -
Heptosyltransferase (LPS core synthesis) (heptosyl-(1->3Hep2)-glucosyl-(1->4Hep1)-heptosyl-(1->3)-heptosyl-(1->5)-kdo2-lipidA) | ADP-L-glycero-D-manno-heptose + Glucosyl-heptosyl-heptosyl-kdo2-lipidA -> ADP + H+ + Heptosyl-glucosyl-heptosyl-heptosyl-kdo2-lipidA | cytosol | - | - | -
Geobacter metallireucens modelified lipid A transport via ABC system (periplasm) | ATP [cytosol] + H2O [cytosol] + Heptosyl-glucosyl-heptosyl-heptosyl-kdo2-lipidA [cytosol] -> ADP [cytosol] + H+ [cytosol] + Phosphate [cytosol] + Heptosyl-glucosyl-heptosyl-heptosyl-kdo2-lipidA [periplasm] | several | - | bin_15_metaspades__3_54 | -
4-amino-4-deoxy-L-arabinotransferase (LPS lipid A modification, periplasmic face of membrane)) | Undecaprenyl phosphate-4-amino-4-deoxy-L-arabinose + Heptosyl-glucosyl-heptosyl-heptosyl-kdo2-lipidA -> Undecaprenyl phosphate + 4-Amino-4-deoxy-L-arabinose modified core oligosaccharide lipid A (G. metallireducens, variant 1) | periplasm | - | - | -
G. metallireducens core lipid A transport via ABC system (periplasm to extracellular) | ATP [cytosol] + H2O [cytosol] + 4-Amino-4-deoxy-L-arabinose modified core oligosaccharide lipid A (G. metallireducens, variant 1) [periplasm] -> ADP [cytosol] + H+ [cytosol] + Phosphate [cytosol] + 4-Amino-4-deoxy-L-arabinose modified core oligosaccharide lipid A (G. metallireducens, variant 1) [extracellular space] | several | - | bin_15_metaspades__1_53 and bin_15_metaspades__2_125 and bin_15_metaspades__3_85 | -
LPS heptose kinase I (LPS core synthesis) | ATP + Heptosyl-heptosyl-kdo2-lipidA -> ADP + H+ + Phospho-heptosyl-heptosyl-kdo2-lipidA | cytosol | - | - | -
Heptosyltransferase III (LPS core synthesis) | ADP-L-glycero-D-manno-heptose + Phospho-heptosyl-heptosyl-kdo2-lipidA -> ADP + H+ + Heptosyl-phospho-heptosyl-heptosyl-kdo2-lipidA | cytosol | - | bin_15_metaspades__4_128 | -
LPS heptose kinase II (LPS core synthesis) | ATP + Heptosyl-phospho-heptosyl-heptosyl-kdo2-lipidA -> ADP + H+ + Phospho-heptosyl-phospho-heptosyl-heptosyl-kdo2-lipidA | cytosol | - | - | -
3-deoxy-D-manno-octulosonic acid transferase III (LPS core biosynthesis) | CMP-3-deoxy-D-manno-octulosonate + Phospho-heptosyl-phospho-heptosyl-heptosyl-kdo2-lipidA -> CMP + H+ + Kdo-phospho-heptosyl-phospho-heptosyl-heptosyl-kdo2-lipidA | cytosol | - | - | -
Rhamnosyltransferase I (LPS core biosynthesis) | DTDP-L-rhamnose + Kdo-phospho-heptosyl-phospho-heptosyl-heptosyl-kdo2-lipidA -> DTDP + H+ + Inner core oligosaccharide lipid A (E coli) | cytosol | - | - | -
Glucosyltransferase I (LPS core synthesis) | Inner core oligosaccharide lipid A (E coli) + UDPglucose -> Glucosyl-inner core oligosaccharide lipid A + H+ + UDP | cytosol | - | - | -
Galactosyltransferase I (LPS core synthesis) | Glucosyl-inner core oligosaccharide lipid A + UDPglucose -> Galactosyl-glucosyl-inner core oligosaccharide lipid A + H+ + UDP | cytosol | - | - | -
Glucosyltransferase II (LPS core synthesis) | Galactosyl-glucosyl-inner core oligosaccharide lipid A + UDPglucose -> Glucosyl-galactosyl-glucosyl-inner core oligosaccharide lipid A + H+ + UDP | cytosol | - | - | -
Glucosyltransferase III (LPS core synthesis) | Glucosyl-galactosyl-glucosyl-inner core oligosaccharide lipid A + UDPglucose -> Glucosyl-glucosyl-galactosyl-glucosyl-inner core oligosaccharide lipid A + H+ + UDP | cytosol | - | - | -
Heptosyltransferase IV (LPS core synthesis) | ADP-L-glycero-D-manno-heptose + Glucosyl-glucosyl-galactosyl-glucosyl-inner core oligosaccharide lipid A -> ADP + Core oligosaccharide lipid A + H+ | cytosol | 2.4.1.56 | - | -
Core oligosaccharide lipid A transport via ABC system (periplasm) | ATP [cytosol] + Core oligosaccharide lipid A [cytosol] + H2O [cytosol] -> ADP [cytosol] + H+ [cytosol] + Phosphate [cytosol] + Core oligosaccharide lipid A [periplasm] | several | - | bin_15_metaspades__3_67 | -
Lipid A transport via ABC system (periplasm) | ATP [cytosol] + H2O [cytosol] + KDO(2)-lipid (A) [cytosol] -> ADP [cytosol] + H+ [cytosol] + Phosphate [cytosol] + KDO(2)-lipid (A) [periplasm] | several | - | bin_15_metaspades__3_54 or bin_15_metaspades__3_67 | -
Lipid A transport via ABC system (periplasm to extracellular) | ATP [cytosol] + H2O [cytosol] + KDO(2)-lipid (A) [periplasm] -> ADP [cytosol] + H+ [cytosol] + Phosphate [cytosol] + KDO(2)-lipid (A) [extracellular space] | several | - | bin_15_metaspades__1_53 or (bin_15_metaspades__1_53 and bin_15_metaspades__2_125 and bin_15_metaspades__3_85) | -
Phosphoethanolamine transferase (c-C16:1) | KDO(2)-lipid (A) + Phosphatidylethanolamine (dihexadec-9enoyl, n-C16:1) -> 1,2-Diacyl-sn-glycerol (dihexadec-9-enoyl, n-C16:1) + Phosphoethanolamine KDO(2)-lipid (A) | periplasm | - | - | -
Phosphoethanolamine lipid A transport via ABC system (periplasm to extracellular) | ATP [cytosol] + H2O [cytosol] + Phosphoethanolamine KDO(2)-lipid (A) [periplasm] -> ADP [cytosol] + H+ [cytosol] + Phosphate [cytosol] + Phosphoethanolamine KDO(2)-lipid (A) [extracellular space] | several | - | bin_15_metaspades__1_53 | -
Phosphoethanolamine transferase (c-C16:1) | KDO(2)-lipid (A) + Phosphatidylethanolamine (dioctadec-11-enoyl, n-C18:1) -> 1,2-Diacyl-sn-glycerol (dioctadec-11-enoyl, n-C18:1) + Phosphoethanolamine KDO(2)-lipid (A) | periplasm | - | - | -
Endotoxin Synthesis (palmitoleoyl ACP) | Cis-hexadec-9-enoyl-[acyl-carrier protein] (n-C16:1) + KDO(2)-lipid IV(A) -> Acyl carrier protein + KDO(2)-lipid IV(A) with palmitoleoyl | cytosol | - | bin_15_metaspades__23_6 | -
Endotoxin Synthesis (myristoyl transferase) | KDO(2)-lipid IV(A) with palmitoleoyl + Myristoyl-ACP (n-C14:0ACP) -> Acyl carrier protein + Cold adapted KDO(2)-lipid (A) | cytosol | - | - | -
Lipid (cold) A transport via ABC system (periplasm) | ATP [cytosol] + H2O [cytosol] + Cold adapted KDO(2)-lipid (A) [cytosol] -> ADP [cytosol] + H+ [cytosol] + Phosphate [cytosol] + Cold adapted KDO(2)-lipid (A) [periplasm] | several | - | bin_15_metaspades__3_67 | -
Cold lipid A transport via ABC system (periplasm to extracellular) | ATP [cytosol] + H2O [cytosol] + Cold adapted KDO(2)-lipid (A) [periplasm] -> ADP [cytosol] + H+ [cytosol] + Phosphate [cytosol] + Cold adapted KDO(2)-lipid (A) [extracellular space] | several | - | bin_15_metaspades__1_53 | -
Sedoheptulose 7-phosphate isomerase | Sedoheptulose 7-phosphate -> D-Glycero-D-manno-heptose 7-phosphate | cytosol | 5.3.1.28 | bin_15_metaspades__9_12 | -
D-glycero-D-manno-heptose 7-phosphate kinase | ATP + D-Glycero-D-manno-heptose 7-phosphate -> ADP + D-Glycero-D-manno-heptose 1,7-bisphosphate + H+ | cytosol | - | bin_15_metaspades__24_8 or bin_15_metaspades__2_117 | -
D-glycero-D-manno-heptose 1,7-bisphosphate phosphatase | D-Glycero-D-manno-heptose 1,7-bisphosphate + H2O -> D-Glycero-D-manno-heptose 1-phosphate + Phosphate | cytosol | - | bin_15_metaspades__2_33 | -
D-glycero-D-manno-hepose 1-phosphate adenyltransferase | ATP + D-Glycero-D-manno-heptose 1-phosphate + H+ -> ADP-D-glycero-D-manno-heptose + Diphosphate | cytosol | 2.7.7.70 | bin_15_metaspades__24_8 or bin_15_metaspades__2_117 | -
ADP-D-glycero-D-manno-heptose epimerase | ADP-D-glycero-D-manno-heptose -> ADP-L-glycero-D-manno-heptose | cytosol | 5.1.3.20 | bin_15_metaspades__1_190 or bin_15_metaspades__8_4 | -
UDP-N-acetylglucosamine 3-dehydrogenase, NAD-dependent | Nicotinamide adenine dinucleotide + UDP-N-acetyl-D-glucosamine <-> H+ + Nicotinamide adenine dinucleotide - reduced + UDP-2-acetamido-2-deoxy-alpha-D-ribo-hexopyranos-3-ulose | cytosol | - | bin_15_metaspades__12_37 | -
UDP-2-acetamido-2-deoxy-alpha-D-ribo-hexopyranos-3-ulose 3-aminotransferase | L-Glutamate + UDP-2-acetamido-2-deoxy-alpha-D-ribo-hexopyranos-3-ulose <-> 2-Oxoglutarate + UDP-2-N-acetylglucose-2,3-diamine | cytosol | - | bin_15_metaspades__23_1 | -
UDP-4''-ketopentose:UDP-4-amino-4-deoxy-L-arabinose aminotransferase | L-Glutamate + UDP-4-keto-pyranose <-> 2-Oxoglutarate + Uridine 5''-diphospho-{beta}-4-deoxy-4-amino-L-arabinose | cytosol | 2.6.1.87 | bin_15_metaspades__13_6 | -
UDP-glucuronate C-4'' decarboxylase | Nicotinamide adenine dinucleotide + UDP-D-glucuronate -> CO2 + Nicotinamide adenine dinucleotide - reduced + UDP-4-keto-pyranose | cytosol | 1.1.1.305 | - | -
Transport (cytoplasm to periplasm) | Undecaprenyl phosphate-4-amino-4-deoxy-L-arabinose [cytosol] -> Undecaprenyl phosphate-4-amino-4-deoxy-L-arabinose [periplasm] | several | - | - | -